# De Novo Triacylglycerol Biosynthesis TG(a-25:0/10:0/19:0) (PW148400)

Organism: Mus musculus
Category: Metabolic
Propagated by homology from PW039647

## Description
A triglyceride (TG, triacylglycerol, TAG, or triacylglyceride) is an ester derived from glycerol and three fatty acids. Triglycerides are the main constituents of body fat in humans and other animals, as well as vegetable fat. They are also present in the blood to enable the bidirectional transference of adipose fat and blood glucose from the liver, and are a major component of human skin oils. (Wikipedia) De novo biosynthesis of triglycerides is also known as the phosphatidic acid pathway, and it is mainly associated with the liver and adipose tissue. All membrane-localized enzymes are coloured dark green in the image. First, dihydroxyacetone phosphate (or glycerone phosphate) from glycolysis is used by the cytosolic enzyme glycerol-3-phosphate dehydrogenase [NAD(+)] to synthesize sn-glycerol 3-phosphate. Second, the mitochondrial outer membrane enzyme glycerol-3-phosphate acyltransferase esterifies an acyl-group to the sn-1 position of sn-glycerol 3-phosphate to form 1-acyl-sn-glycerol 3-phosphate (lysophosphatidic acid or LPA). The next three steps are localized to the endoplasmic reticulum membrane. The enzyme 1-acyl-sn-glycerol-3-phosphate acyltransferase converts LPA into phosphatidic acid (1,2-diacyl-sn-glycerol 3-phosphate) by esterifying an acyl-group to the sn-2 position of the glycerol backbone. Next, magnesium-dependent phosphatidate phosphatase catalyzes the conversion of phosphatidic acid into diacylglycerol. Last, the enzyme diacylglycerol O-acyltransferase synthesizes triacylglycerol from diacylglycerol and a fatty acyl-CoA.

## Proteins
Glycerol-3-phosphate dehydrogenase [NAD(+)], cytoplasmic (Gpd1, P13707)

## Metabolites
Anteisopentacosanoyl-CoA; Coenzyme A; Decanoyl-CoA; DG(a-25:0/10:0/0:0); Dihydroxyacetone phosphate; Glycerol 3-phosphate; Hydrogen Ion; LysoPA(a-25:0/0:0); NAD; NADH; Nonadecanoyl-CoA; PA(a-25:0/10:0); Phosphate; TG(a-25:0/10:0/19:0); Water

## Reactions among these elements
1. Dihydroxyacetone phosphate + NADH => Glycerol 3-phosphate + NAD; enzyme: Glycerol-3-phosphate dehydrogenase [NAD(+)], cytoplasmic (Gpd1)
2. Anteisopentacosanoyl-CoA + Glycerol 3-phosphate => Coenzyme A + LysoPA(a-25:0/0:0); enzyme: Glycerol-3-phosphate acyltransferase (Gpam)
3. LysoPA(a-25:0/0:0) + Decanoyl-CoA => Coenzyme A + PA(a-25:0/10:0); enzyme: 1-Acyl-sn-glycerol-3-phosphate acyltransferase
4. PA(a-25:0/10:0) + Water => DG(a-25:0/10:0/0:0) + Phosphate; enzyme: Phosphatidate phosphatase
5. DG(a-25:0/10:0/0:0) + Nonadecanoyl-CoA => TG(a-25:0/10:0/19:0) + Coenzyme A; enzyme: Diacylglycerol O-acyltransferase